# Cardiolipin Biosynthesis CL(22:6(4Z,7Z,10Z,13Z,16Z,19Z)/22:5(7Z,10Z,13Z,16Z,19Z)/22:5(4Z,7Z,10Z,13Z,16Z)/16:0) (SMP0342601)

Organism: Mus musculus
Category: Metabolite Pathway / Metabolic

## Summary
Cardiolipin (CL) is an important component of the inner mitochondrial membrane where it constitutes about 20% of the total lipid composition. It is essential for the optimal function of numerous enzymes that are involved in mitochondrial energy metabolism (Wikipedia). Cardiolipin biosynthesis occurs mainly in the mitochondria, but there also exists an alternative synthesis route for CDP-diacylglycerol that takes place in the endoplasmic reticulum. This second route may supplement this pathway. All membrane-localized enzymes are coloured dark green in the image. First, dihydroxyacetone phosphate (or glycerone phosphate) from glycolysis is used by the cytosolic enzyme glycerol-3-phosphate dehydrogenase [NAD(+)] to synthesize sn-glycerol 3-phosphate. Second, the mitochondrial outer membrane enzyme glycerol-3-phosphate acyltransferase esterifies an acyl-group to the sn-1 position of sn-glycerol 3-phosphate to form 1-acyl-sn-glycerol 3-phosphate (lysophosphatidic acid or LPA). Third, the enzyme 1-acyl-sn-glycerol-3-phosphate acyltransferase converts LPA into phosphatidic acid (PA or 1,2-diacyl-sn-glycerol 3-phosphate) by esterifying an acyl-group to the sn-2 position of the glycerol backbone. PA is then transferred to the inner mitochondrial membrane to continue cardiolipin synthesis. Fourth, magnesium-dependent phosphatidate cytidylyltransferase catalyzes the conversion of PA into CDP-diacylglycerol. Fifth, CDP-diacylglycerol--glycerol-3-phosphate 3-phosphatidyltransferase synthesizes phosphatidylglycerophosphate (PGP). Sixth, phosphatidylglycerophosphatase and protein-tyrosine phosphatase dephosphorylates PGP to form phosphatidylglycerol (PG). Last, cardiolipin synthase catalyzes the synthesis of cardiolipin by transferring a phosphatidyl group from a second CDP-diacylglycerol to PG. It requires a divalent metal cation cofactor.

## Reactions among these elements
1. Dihydroxyacetone phosphate + NADH => Glycerol 3-phosphate + NAD; catalysed by Glycerol-3-phosphate dehydrogenase [NAD(+)], cytoplasmic (Gpd1)
2. Docosahexaenoyl-CoA + Glycerol 3-phosphate => Coenzyme A + LysoPA(22:6(4Z,7Z,10Z,13Z,16Z,19Z)/0:0); catalysed by Glycerol-3-phosphate acyltransferase (Gpam)
3. LysoPA(22:6(4Z,7Z,10Z,13Z,16Z,19Z)/0:0) + Clupanodonoyl-CoA => PA(22:6(4Z,7Z,10Z,13Z,16Z,19Z)/22:5(7Z,10Z,13Z,16Z,19Z)) + Coenzyme A; catalysed by 1-Acyl-sn-glycerol-3-phosphate acyltransferase epsilon (Agpat5)
4. Cytidine triphosphate + PA(22:6(4Z,7Z,10Z,13Z,16Z,19Z)/22:5(7Z,10Z,13Z,16Z,19Z)) => Pyrophosphate + CDP-DG(22:6(4Z,7Z,10Z,13Z,16Z,19Z)/22:5(7Z,10Z,13Z,16Z,19Z)); catalysed by Phosphatidate cytidylyltransferase 2 (Cds2)
5. CDP-DG(22:6(4Z,7Z,10Z,13Z,16Z,19Z)/22:5(7Z,10Z,13Z,16Z,19Z)) + Glycerol 3-phosphate => PGP(22:6(4Z,7Z,10Z,13Z,16Z,19Z)/22:5(7Z,10Z,13Z,16Z,19Z)) + Cytidine monophosphate; catalysed by CDP-diacylglycerol--glycerol-3-phosphate 3-phosphatidyltransferase, mitochondrial (Pgs1)

## Proteins
Glycerol-3-phosphate dehydrogenase [NAD(+)], cytoplasmic (Gpd1, P13707); Glycerol-3-phosphate dehydrogenase [NAD(+)], cytoplasmic (Gpd1, Q5DTS5); 1-Acyl-sn-glycerol-3-phosphate acyltransferase epsilon (Agpat5, Q9D1E8); 1-acyl-sn-glycerol-3-phosphate acyltransferase epsilon (Agpat5, Q8CGN6); Phosphatidate cytidylyltransferase 2 (Cds2, Q99L43); Phosphatidate cytidylyltransferase 2 (Cds2, Q6NSU1); CDP-diacylglycerol--glycerol-3-phosphate 3-phosphatidyltransferase, mitochondrial (Pgs1, Q8BHF7); CDP-diacylglycerol--glycerol-3-phosphate 3-phosphatidyltransferase, mitochondrial (Pgs1, Q8R4R7); Phosphatidylglycerophosphatase and protein-tyrosine phosphatase 1 (Ptpmt1, Q66GT5); Phosphatidylglycerophosphatase and protein-tyrosine phosphatase 1 (Ptpmt1, Q9D622); Glycerol-3-phosphate acyltransferase; Cardiolipin synthase

## Genes in the diagram
Gpam, Crls1

## Metabolites
CDP-DG(22:5(4Z,7Z,10Z,13Z,16Z)/16:0); CDP-DG(22:6(4Z,7Z,10Z,13Z,16Z,19Z)/22:5(7Z,10Z,13Z,16Z,19Z)); Clupanodonoyl-CoA; Coenzyme A; Cytidine monophosphate; Cytidine triphosphate; Dihydroxyacetone phosphate; Docosahexaenoyl-CoA; Glycerol 3-phosphate; Hydrogen Ion; LysoPA(22:6(4Z,7Z,10Z,13Z,16Z,19Z)/0:0); NAD; NADH; PA(22:6(4Z,7Z,10Z,13Z,16Z,19Z)/22:5(7Z,10Z,13Z,16Z,19Z)); PG(16:0/16:0); PGP(22:6(4Z,7Z,10Z,13Z,16Z,19Z)/22:5(7Z,10Z,13Z,16Z,19Z)); Phosphate; Pyrophosphate; Water

## References
PMID 3027100, PMID 3755721, PMID 3015943, PMID 1721057, PMID 16682971, PMID 16141072